Andres (Talon-Jost/SynCom): TCA cycle V (2-oxoglutarate synthase)
Organism: an organism or community that the file does not name
26 reactions and 13 genes.

reaction | equation | compartment | EC | gene rule | PMID
(S)-malate:NAD+ oxidoreductase | NAD + L-Malate <-> H+ + NADH + Oxaloacetate | cytosol | 1.1.1.37 | - | -
acetyl-CoA:oxaloacetate C-acetyltransferase (thioester-hydrolysing) | H2O + Acetyl-CoA + Oxaloacetate -> H+ + CoA + Citrate | cytosol | 2.3.3.3, 2.3.3.16, 2.3.3.1, 4.1.3.7 | gnl_DSMZ_unitig_0_quiver_consensus_2026772_2027866 | -
citrate hydroxymutase | Citrate <-> Isocitrate | cytosol | 4.2.1.3, 4.2.1.4 | gnl_DSMZ_unitig_0_quiver_consensus_2027995_2030502 | -
Isocitrate:NADP+ oxidoreductase (decarboxylating) | NADP + Isocitrate -> CO2 + 2-Oxoglutarate + NADPH | cytosol | 1.1.1.42 | gnl_DSMZ_unitig_0_quiver_consensus_4513080_4511827 or gnl_DSMZ_unitig_0_quiver_consensus_4513599_4515773 | -
2-oxoglutarate synthase | H+ + CO2 + Succinyl-CoA + 2 Reducedferredoxin <-> 2-Oxoglutarate + CoA + 2 Oxidizedferredoxin | cytosol | 1.2.7.3, 1.2.7.9 | - | -
Isocitrate:NADP+ oxidoreductase (decarboxylating) | NADP + Isocitrate <-> H+ + NADPH + Oxalosuccinate | cytosol | 1.1.1.42 | gnl_DSMZ_unitig_0_quiver_consensus_4513080_4511827 or gnl_DSMZ_unitig_0_quiver_consensus_4513599_4515773 | -
oxalosuccinate carboxy-lyase (2-oxoglutarate-forming) | H+ + Oxalosuccinate -> CO2 + 2-Oxoglutarate | cytosol | 1.1.1.42 | gnl_DSMZ_unitig_0_quiver_consensus_4513080_4511827 or gnl_DSMZ_unitig_0_quiver_consensus_4513599_4515773 | -
Isocitrate:NADP+ oxidoreductase | NADP + D-threo-Isocitric acid <-> H+ + NADPH + Oxalosuccinate | cytosol | 1.1.1.42 | gnl_DSMZ_unitig_0_quiver_consensus_4513080_4511827 or gnl_DSMZ_unitig_0_quiver_consensus_4513599_4515773 | -
Isocitrate:NADP+ oxidoreductase | NADP + D-erythro-Isocitric acid <-> H+ + NADPH + Oxalosuccinate | cytosol | 1.1.1.42 | gnl_DSMZ_unitig_0_quiver_consensus_4513080_4511827 or gnl_DSMZ_unitig_0_quiver_consensus_4513599_4515773 | -
isocitrate hydro-lyase (cis-aconitate-forming) | Isocitrate <-> H2O + cis-Aconitate | cytosol | 4.2.1.3, 4.2.1.4 | gnl_DSMZ_unitig_0_quiver_consensus_2027995_2030502 | -
citrate hydro-lyase (cis-aconitate-forming) | Citrate <-> H2O + cis-Aconitate | cytosol | 4.2.1.3, 4.2.1.4 | gnl_DSMZ_unitig_0_quiver_consensus_2027995_2030502 | -
isocitrate hydro-lyase (cis-aconitate-forming) | D-threo-Isocitric acid <-> H2O + cis-Aconitate | cytosol | 4.2.1.3, 4.2.1.4 | gnl_DSMZ_unitig_0_quiver_consensus_2027995_2030502 | -
isocitrate hydro-lyase (cis-aconitate-forming) | D-erythro-Isocitric acid <-> H2O + cis-Aconitate | cytosol | 4.2.1.3, 4.2.1.4 | gnl_DSMZ_unitig_0_quiver_consensus_2027995_2030502 | -
citrate hydroxymutase | Citrate <-> D-threo-Isocitric acid | cytosol | 4.2.1.3, 4.2.1.4 | gnl_DSMZ_unitig_0_quiver_consensus_2027995_2030502 | -
Isocitrate:NADP+ oxidoreductase (decarboxylating) | NADP + D-threo-Isocitric acid -> CO2 + 2-Oxoglutarate + NADPH | cytosol | 1.1.1.42 | gnl_DSMZ_unitig_0_quiver_consensus_4513080_4511827 or gnl_DSMZ_unitig_0_quiver_consensus_4513599_4515773 | -
citrate hydroxymutase | Citrate <-> D-erythro-Isocitric acid | cytosol | 4.2.1.3, 4.2.1.4 | gnl_DSMZ_unitig_0_quiver_consensus_2027995_2030502 | -
Isocitrate:NADP+ oxidoreductase (decarboxylating) | NADP + D-erythro-Isocitric acid -> CO2 + 2-Oxoglutarate + NADPH | cytosol | 1.1.1.42 | gnl_DSMZ_unitig_0_quiver_consensus_4513080_4511827 or gnl_DSMZ_unitig_0_quiver_consensus_4513599_4515773 | -
(S)-malate hydro-lyase (fumarate-forming) | L-Malate <-> H2O + Fumarate | cytosol | 4.2.1.2 | gnl_DSMZ_unitig_0_quiver_consensus_1055339_1056694 or gnl_DSMZ_unitig_0_quiver_consensus_4995186_4996556 or gnl_DSMZ_unitig_0_quiver_consensus_5563917_5565257 or gnl_DSMZ_unitig_0_quiver_consensus_6948567_6949952 | -
fumarate reductase | Fumarate + Menaquinol 8 -> Succinate + Menaquinone 8 | cytosol | 1.3.5.1 | gnl_DSMZ_unitig_0_quiver_consensus_1882516_1882881 or gnl_DSMZ_unitig_0_quiver_consensus_1882894_1884657 or gnl_DSMZ_unitig_0_quiver_consensus_1884676_1885365 | -
Succinate:CoA ligase (ADP-forming) | ATP + CoA + Succinate <-> Phosphate + ADP + Succinyl-CoA | cytosol | 6.2.1.5 | gnl_DSMZ_unitig_0_quiver_consensus_1891498_1892661 and gnl_DSMZ_unitig_0_quiver_consensus_1892664_1893524 | -
fumarate reductase complex (i.e. FRD, involved in anaerobic respiration, repressed in aerobic respiration) | Succinate + Ubiquinone-8 -> Fumarate + Ubiquinol-8 | cytosol | 1.3.5.1 | gnl_DSMZ_unitig_0_quiver_consensus_1882516_1882881 or gnl_DSMZ_unitig_0_quiver_consensus_1882894_1884657 or gnl_DSMZ_unitig_0_quiver_consensus_1884676_1885365 | -
fumarate reductase | Fumarate + 2-Demethylmenaquinol 8 -> Succinate + 2-Demethylmenaquinone 8 | cytosol | 1.3.5.1 | gnl_DSMZ_unitig_0_quiver_consensus_1882516_1882881 or gnl_DSMZ_unitig_0_quiver_consensus_1882894_1884657 or gnl_DSMZ_unitig_0_quiver_consensus_1884676_1885365 | -
Succinic dehydrogenase | Succinate + Ubiquinone-6 -> Fumarate + Ubiquinol-6 | cytosol | 1.3.5.1 | gnl_DSMZ_unitig_0_quiver_consensus_1882516_1882881 or gnl_DSMZ_unitig_0_quiver_consensus_1882894_1884657 or gnl_DSMZ_unitig_0_quiver_consensus_1884676_1885365 | -
succinate dehydrogenase (menaquinol 7:0 proton) | Fumarate [cytosol] + mql7 [extracellular space] <-> Succinate [cytosol] + Menaquinone 7 [extracellular space] | several | 1.3.5.1 | gnl_DSMZ_unitig_0_quiver_consensus_1882516_1882881 or gnl_DSMZ_unitig_0_quiver_consensus_1882894_1884657 or gnl_DSMZ_unitig_0_quiver_consensus_1884676_1885365 | -
succinate dehydrogenase (methylmenaquinol 7: 0proton) | Fumarate [cytosol] + methymenaquinol 7 [extracellular space] -> Succinate [cytosol] + methylmenaquinone 7 [extracellular space] | several | 1.3.5.1 | gnl_DSMZ_unitig_0_quiver_consensus_1882516_1882881 or gnl_DSMZ_unitig_0_quiver_consensus_1882894_1884657 or gnl_DSMZ_unitig_0_quiver_consensus_1884676_1885365 | -
Itaconate:CoA ligase (ADP-forming) | H+ + ATP + CoA + Itaconate <-> Phosphate + ADP + Itaconyl-CoA | cytosol | 6.2.1.5 | gnl_DSMZ_unitig_0_quiver_consensus_1891498_1892661 and gnl_DSMZ_unitig_0_quiver_consensus_1892664_1893524 | -